EMBL GEMs Rhizobium selenitireducens ATCC BAA 1503: Transport, Inner Membrane
Organism: Rhizobium selenitireducens ATCC BAA 1503
123 reactions and 140 genes.
The model file names no subsystems; reactions are grouped by the subsystem or pathway that their identifiers have in BiGG, VMH, KEGG or MetaCyc, so a group may be only a fragment of its pathway.

1. 2DHGLCNkt tpp
   H+ [periplasm] + 2-Dehydro-D-gluconate [periplasm] => H+ [cytosol] + 2-Dehydro-D-gluconate [cytosol]

2. 4-hydroxybenzoaldehyde transport in via proton symport  (periplasm)
   H+ [periplasm] + 4-Hydroxybenzaldehyde [periplasm] => H+ [cytosol] + 4-Hydroxybenzaldehyde [cytosol]

3. 4 hydroxyphenylacetate transport in via proton symport periplasm
   H+ [periplasm] + 4-Hydroxyphenylacetate [periplasm] => H+ [cytosol] + 4-Hydroxyphenylacetate [cytosol]
   Genes: WP_028737391.1

4. O-Acetyl-L-serine export via facilitated transport
   O-Acetyl-L-serine [cytosol] => O-Acetyl-L-serine [periplasm]
   Genes: WP_028735220.1 or WP_084638427.1

5. Adenosine transport in via proton symport (periplasm)
   Adenosine [periplasm] + H+ [periplasm] <=> Adenosine [cytosol] + H+ [cytosol]

6. D-alanyl-D-alanine (DalaDala) transport via ABC system (periplasm)
   ATP [cytosol] + H2O [cytosol] + D-Alanyl-D-alanine [periplasm] => ADP [cytosol] + D-Alanyl-D-alanine [cytosol] + H+ [cytosol] + Phosphate [cytosol]
   Genes: (WP_028737531.1 and WP_028738531.1 and WP_028738532.1 and WP_028738535.1 and WP_037174051.1) or (WP_028738080.1 and WP_028738081.1 and WP_028738082.1 and WP_028738083.1 and WP_037173770.1) or (WP_028738080.1 and WP_028738082.1 and WP_028738083.1 and WP_028739243.1 and WP_037173770.1) or (WP_028738531.1 and WP_028738532.1 and WP_028738534.1 and WP_028738535.1 and WP_037174051.1)

7. L-asparagine reversible transport via proton symport (periplasm)
   L-Asparagine [periplasm] + H+ [periplasm] <=> L-Asparagine [cytosol] + H+ [cytosol]

8. L-aspartate transport via ABC system (periplasm), EC 3.6.3.21
   ATP [cytosol] + H2O [cytosol] + L-Aspartate [periplasm] => ADP [cytosol] + L-Aspartate [cytosol] + H+ [cytosol] + Phosphate [cytosol]
   Genes: WP_028735010.1 and WP_028735011.1 and WP_028735013.1 and WP_051438744.1

9. Butanesulfonate transport via ABC system (periplasm)
   ATP [cytosol] + H2O [cytosol] + Butanesulfonate [periplasm] => ADP [cytosol] + Butanesulfonate [cytosol] + H+ [cytosol] + Phosphate [cytosol]
   Genes: (WP_028736570.1 and WP_028738392.1 and WP_084638649.1) or (WP_028738391.1 and WP_028738392.1 and WP_084638649.1)

10. Benzaldehyde transport in via proton symport (periplasm)
   H+ [periplasm] + Benzaldehyde [periplasm] => H+ [cytosol] + Benzaldehyde [cytosol]

11. L-Cysteinylglycine (Cys-Gly) transport via ABC system (periplasm)
   ATP [cytosol] + H2O [cytosol] + Cys-Gly [periplasm] => ADP [cytosol] + Cys-Gly [cytosol] + H+ [cytosol] + Phosphate [cytosol]
   Genes: (WP_028738080.1 and WP_028738081.1 and WP_028738082.1 and WP_028738083.1 and WP_037173770.1) or (WP_028738080.1 and WP_028738082.1 and WP_028738083.1 and WP_028739243.1 and WP_037173770.1)

12. CO2 transporter via diffusion (periplasm)
   CO2 [periplasm] <=> CO2 [cytosol]
   Genes: none (spontaneous)

13. L-carnitine outward transport (H+ antiport)
   L-Carnitine [periplasm] + H+ [periplasm] <=> L-Carnitine [cytosol] + H+ [cytosol]
   Genes: WP_028737841.1 or WP_051439122.1

14. Crotonobetaine transport via ABC system (periplasm)
   ATP [cytosol] + H2O [cytosol] + Crotonobetaine [periplasm] => ADP [cytosol] + Crotonobetaine [cytosol] + H+ [cytosol] + Phosphate [cytosol]

15. Cronobetaine outward transport (H+ antiport)
   Crotonobetaine [periplasm] + H+ [periplasm] <=> Crotonobetaine [cytosol] + H+ [cytosol]
   Genes: WP_028737841.1 or WP_051439122.1

16. D-alanine transport in via proton symport (periplasm)
   D-Alanine [periplasm] + H+ [periplasm] => D-Alanine [cytosol] + H+ [cytosol]

17. D-arabinose transport via proton antiport (periplasm)
   H+ [periplasm] + D Arabinose [cytosol] => H+ [cytosol] + D Arabinose [periplasm]
   Genes: WP_028736143.1 or WP_028738176.1

18. Ethanesulfonate transport via ABC system (periplasm)
   ATP [cytosol] + H2O [cytosol] + Ethanesulfonate [periplasm] => ADP [cytosol] + Ethanesulfonate [cytosol] + H+ [cytosol] + Phosphate [cytosol]
   Genes: (WP_028738391.1 and WP_028738392.1 and WP_084638649.1) or (WP_028738409.1 and WP_028738411.1 and WP_051439112.1)

19. Ethanol reversible transport via diffusion (periplasm)
   Ethanol [periplasm] <=> Ethanol [cytosol]
   Genes: none (spontaneous)

20. Fatty-acid--CoA ligase (isobutanoate transport via vectoral Co-A coupling)
   ATP [cytosol] + CoA [cytosol] + H+ [periplasm] + Isobutyrate [periplasm] => AMP [cytosol] + H+ [cytosol] + Diphosphate [cytosol] + Isobutyryl-CoA [cytosol]

21. Iron (II) transport via ABC system (GTP) (periplasm)
   GTP [cytosol] + H2O [cytosol] + Fe2+ [periplasm] => Fe2+ [cytosol] + GDP [cytosol] + H+ [cytosol] + Phosphate [cytosol]
   Genes: WP_028737296.1

22. Iron (III) transport via ABC system (GTP) (periplasm)
   GTP [cytosol] + H2O [cytosol] + Fe3+ [periplasm] => Fe3+ [cytosol] + GDP [cytosol] + H+ [cytosol] + Phosphate [cytosol]
   Genes: WP_028737296.1

23. Enterochelin transport2 via ABC system periplasm
   ATP [cytosol] + Enterochelin [cytosol] + H2O [cytosol] => ADP [cytosol] + H+ [cytosol] + Phosphate [cytosol] + Enterochelin [periplasm]
   Genes: WP_084638581.1

24. Fructoselysine transport via proton symport (periplasm)
   Fructoselysine [periplasm] + H+ [periplasm] => Fructoselysine [cytosol] + H+ [cytosol]

25. D-fructose transport via PEP:Pyr PTS (periplasm)
   Phosphoenolpyruvate [cytosol] + D-Fructose [periplasm] => D-Fructose 1-phosphate [cytosol] + Pyruvate [cytosol]

26. Sn-glycerol-3-phosphocholine transport via ABC system (periplasm)
   ATP [cytosol] + H2O [cytosol] + Sn-Glycero-3-phosphocholine [periplasm] => ADP [cytosol] + Sn-Glycero-3-phosphocholine [cytosol] + H+ [cytosol] + Phosphate [cytosol]
   Genes: (WP_028735127.1 and WP_028737232.1 and WP_028738726.1 and WP_028738727.1) or (WP_028737232.1 and WP_028738726.1 and WP_028738727.1 and WP_051439153.1) or (WP_028738725.1 and WP_028738726.1 and WP_028738727.1 and WP_051439153.1)

27. Sn-glycerol-3-phosphoethanolamine transport via ABC system (periplasm)
   ATP [cytosol] + H2O [cytosol] + Sn-Glycero-3-phosphoethanolamine [periplasm] => ADP [cytosol] + Sn-Glycero-3-phosphoethanolamine [cytosol] + H+ [cytosol] + Phosphate [cytosol]
   Genes: (WP_028735127.1 and WP_028737232.1 and WP_028738726.1 and WP_028738727.1) or (WP_028737232.1 and WP_028738726.1 and WP_028738727.1 and WP_051439153.1) or (WP_028738725.1 and WP_028738726.1 and WP_028738727.1 and WP_051439153.1)

28. Sn-glycerol-3-phosphoglycerol transport via ABC system (periplasm)
   ATP [cytosol] + H2O [cytosol] + Glycerophosphoglycerol [periplasm] => ADP [cytosol] + Glycerophosphoglycerol [cytosol] + H+ [cytosol] + Phosphate [cytosol]
   Genes: (WP_028735127.1 and WP_028737232.1 and WP_028738726.1 and WP_028738727.1) or (WP_028737232.1 and WP_028738726.1 and WP_028738727.1 and WP_051439153.1) or (WP_028738725.1 and WP_028738726.1 and WP_028738727.1 and WP_051439153.1)

29. Sn-glycerol-3-phosphoethanolamine transport via ABC system (periplasm)
   ATP [cytosol] + H2O [cytosol] + Sn-Glycero-3-phospho-1-inositol [periplasm] => ADP [cytosol] + Sn-Glycero-3-phospho-1-inositol [cytosol] + H+ [cytosol] + Phosphate [cytosol]
   Genes: (WP_028735127.1 and WP_028737232.1 and WP_028738726.1 and WP_028738727.1) or (WP_028737232.1 and WP_028738726.1 and WP_028738727.1 and WP_051439153.1) or (WP_028738725.1 and WP_028738726.1 and WP_028738727.1 and WP_051439153.1)

30. Sn-glycerol-3-phosphoserine transport via ABC system (periplasm)
   ATP [cytosol] + H2O [cytosol] + Glycerophosphoserine [periplasm] => ADP [cytosol] + Glycerophosphoserine [cytosol] + H+ [cytosol] + Phosphate [cytosol]
   Genes: (WP_028735127.1 and WP_028737232.1 and WP_028738726.1 and WP_028738727.1) or (WP_028737232.1 and WP_028738726.1 and WP_028738727.1 and WP_051439153.1) or (WP_028738725.1 and WP_028738726.1 and WP_028738727.1 and WP_051439153.1)

31. D-galactose transport via ABC system (periplasm), EC 3.6.3.17
   ATP [cytosol] + H2O [cytosol] + D-Galactose [periplasm] => ADP [cytosol] + D-Galactose [cytosol] + H+ [cytosol] + Phosphate [cytosol]
   Genes: (WP_028738112.1 and WP_028738114.1 and WP_084638614.1) or (WP_028739213.1 and WP_028739214.1 and WP_028739232.1) or (WP_028736214.1 and WP_028739213.1 and WP_028739215.1 and WP_037174438.1) or (WP_028739213.1 and WP_028739214.1 and WP_028739215.1 and WP_037174438.1)

32. D-galacturonate transport via proton symport, reversible (periplasm)
   D-Galacturonate [periplasm] + H+ [periplasm] <=> D-Galacturonate [cytosol] + H+ [cytosol]

33. D-glucose transport via ABC system (periplasm), EC 3.6.3.17
   ATP [cytosol] + H2O [cytosol] + D-Glucose [periplasm] => ADP [cytosol] + D-Glucose [cytosol] + H+ [cytosol] + Phosphate [cytosol]
   Genes: (WP_028738112.1 and WP_028738114.1 and WP_084638614.1) or (WP_028737480.1 and WP_028738012.1 and WP_051439049.1 and WP_051439050.1)

34. L-glutamate transport via ABC system (periplasm), EC 3.6.3.21
   ATP [cytosol] + H2O [cytosol] + L-Glutamate [periplasm] => ADP [cytosol] + L-Glutamate [cytosol] + H+ [cytosol] + Phosphate [cytosol]
   Genes: WP_028735010.1 and WP_028735011.1 and WP_028735013.1 and WP_051438744.1

35. Glycine betaine transport via ABC system (periplasm)
   ATP [cytosol] + H2O [cytosol] + Glycine betaine [periplasm] => ADP [cytosol] + Glycine betaine [cytosol] + H+ [cytosol] + Phosphate [cytosol]
   Genes: WP_028736292.1 and WP_028736293.1 and WP_028736294.1

36. Glycine betaine transport via proton symport (periplasm)
   Glycine betaine [periplasm] + H+ [periplasm] => Glycine betaine [cytosol] + H+ [cytosol]
   Genes: WP_028737841.1

37. Sn-Glycerol 2-phosphate transport via ABC system (periplasm)
   ATP [cytosol] + H2O [cytosol] + Glycerol 2-phosphate [periplasm] => ADP [cytosol] + Glycerol 2-phosphate [cytosol] + H+ [cytosol] + Phosphate [cytosol]
   Genes: (WP_028735127.1 and WP_028737232.1 and WP_028738726.1 and WP_028738727.1) or (WP_028737232.1 and WP_028738726.1 and WP_028738727.1 and WP_051439153.1) or (WP_028738725.1 and WP_028738726.1 and WP_028738727.1 and WP_051439153.1)

38. Sn-Glycerol 3-phosphate transport via ABC system (periplasm), EC 3.6.3.20
   ATP [cytosol] + H2O [cytosol] + Glycerol 3-phosphate [periplasm] => ADP [cytosol] + Glycerol 3-phosphate [cytosol] + H+ [cytosol] + Phosphate [cytosol]
   Genes: (WP_028735127.1 and WP_028737232.1 and WP_028738726.1 and WP_028738727.1) or (WP_028737232.1 and WP_028738726.1 and WP_028738727.1 and WP_051439153.1) or (WP_028738725.1 and WP_028738726.1 and WP_028738727.1 and WP_051439153.1)

39. Glycerol transport via channel (periplasm)
   Glycerol [cytosol] <=> Glycerol [periplasm]
   Genes: none (spontaneous)

40. H2O transport via diffusion (periplasm)
   H2O [periplasm] <=> H2O [cytosol]
   Genes: WP_028735411.1 (can also be spontaneous)

41. Hydrogen transport diffusion (periplasm)
   H2 [periplasm] <=> H2 [cytosol]
   Genes: none (spontaneous)

42. Hexanoate transport via proton symport, reversible (periplasm)
   H+ [periplasm] + Hexanoate (n-C6:0) [periplasm] <=> H+ [cytosol] + Hexanoate (n-C6:0) [cytosol]

43. L-histidine transport via ABC system (periplasm), EC 3.6.3.21
   ATP [cytosol] + H2O [cytosol] + L-Histidine [periplasm] => ADP [cytosol] + H+ [cytosol] + L-Histidine [cytosol] + Phosphate [cytosol]
   Genes: (WP_028737373.1 and WP_028737522.1) or (WP_028735010.1 and WP_028735011.1 and WP_028735013.1 and WP_051438744.1)

44. H+/K+ gastric/non-gastric P-ATPase and ABC ATPase (periplasm), EC 3.6.3.12
   ATP [cytosol] + H2O [cytosol] + Potassium [periplasm] => ADP [cytosol] + Potassium [cytosol] + Phosphate [cytosol] + H+ [periplasm]
   Genes: WP_028738062.1 and WP_028738063.1 and WP_028738064.1

45. L-isoleucine transport via ABC system (periplasm)
   ATP [cytosol] + H2O [cytosol] + L-Isoleucine [periplasm] => ADP [cytosol] + H+ [cytosol] + L-Isoleucine [cytosol] + Phosphate [cytosol]
   Genes: (WP_028735010.1 and WP_028735011.1 and WP_028735013.1 and WP_051438744.1) or (WP_028736301.1 and WP_028736414.1 and WP_028736415.1 and WP_028736416.1 and WP_028736417.1) or (WP_028737537.1 and WP_028737538.1 and WP_028737540.1 and WP_028737541.1 and WP_037173429.1) or (WP_028738149.1 and WP_028738150.1 and WP_028738151.1 and WP_028738152.1 and WP_051439071.1)

46. Isethionate transport via ABC system (periplasm)
   ATP [cytosol] + H2O [cytosol] + Isethionic acid [periplasm] => ADP [cytosol] + H+ [cytosol] + Isethionic acid [cytosol] + Phosphate [cytosol]
   Genes: (WP_028736570.1 and WP_028738392.1 and WP_084638649.1) or (WP_028738391.1 and WP_028738392.1 and WP_084638649.1) or (WP_028738409.1 and WP_028738411.1 and WP_051439112.1)

47. KDO(2)-lipid IV A transport via ABC system (periplasm)
   ATP [cytosol] + H2O [cytosol] + KDO(2)-lipid IV(A) [cytosol] => ADP [cytosol] + H+ [cytosol] + Phosphate [cytosol] + KDO(2)-lipid IV(A) [periplasm]
   Genes: WP_028737388.1

48. Lactose transport via proton aniport (periplasm)
   Lactose [cytosol] + H+ [periplasm] => H+ [cytosol] + Lactose [periplasm]
   Genes: WP_028736143.1

49. L-leucine transport via ABC system (periplasm)
   ATP [cytosol] + H2O [cytosol] + L-Leucine [periplasm] => ADP [cytosol] + H+ [cytosol] + L-Leucine [cytosol] + Phosphate [cytosol]
   Genes: (WP_028735010.1 and WP_028735011.1 and WP_028735013.1 and WP_051438744.1) or (WP_028736414.1 and WP_028736415.1 and WP_028736416.1 and WP_028736417.1) or (WP_028736301.1 and WP_028736414.1 and WP_028736415.1 and WP_028736416.1 and WP_028736417.1) or (WP_028737537.1 and WP_028737538.1 and WP_028737540.1 and WP_028737541.1 and WP_037173429.1) or (WP_028738149.1 and WP_028738150.1 and WP_028738151.1 and WP_028738152.1 and WP_051439071.1)

50. Melibiose transport in via antiport (periplasm)
   Melibiose [cytosol] + H+ [periplasm] => H+ [cytosol] + Melibiose [periplasm]
   Genes: WP_028736143.1

51. Methanol reversible transport via diffusion (periplasm)
   Methanol [periplasm] <=> Methanol [cytosol]
   Genes: none (spontaneous)

52. L-methionine transport via ABC system (periplasm)
   ATP [cytosol] + H2O [cytosol] + L-Methionine [periplasm] => ADP [cytosol] + H+ [cytosol] + L-Methionine [cytosol] + Phosphate [cytosol]
   Genes: (WP_028736660.1 and WP_037173024.1) or (WP_028736659.1 and WP_028736660.1 and WP_028738399.1) or (WP_028735010.1 and WP_028735011.1 and WP_028735013.1 and WP_051438744.1)

53. Methanesulfonate transport via ABC system (periplasm)
   ATP [cytosol] + H2O [cytosol] + Methanesulfonate [periplasm] => ADP [cytosol] + H+ [cytosol] + Methanesulfonate [cytosol] + Phosphate [cytosol]
   Genes: (WP_028738391.1 and WP_028738392.1 and WP_084638649.1) or (WP_028738409.1 and WP_028738411.1 and WP_051439112.1)

54. Nitrate transport via ABC system (periplasm), EC 3.6.3.26
   ATP [cytosol] + H2O [cytosol] + Nitrate [periplasm] => ADP [cytosol] + H+ [cytosol] + Nitrate [cytosol] + Phosphate [cytosol]
   Genes: WP_028737603.1 and WP_028737605.1

55. Oxalate:Formate antiporter (periplasm)
   Formate [cytosol] + Oxalate [periplasm] <=> Oxalate [cytosol] + Formate [periplasm]

56. Phosphatidate transport via ABC system (n-C12:0, periplasm)
   ATP [cytosol] + H2O [cytosol] + 1,2-didodecanoyl-sn-glycerol 3-phosphate [cytosol] => ADP [cytosol] + H+ [cytosol] + Phosphate [cytosol] + 1,2-didodecanoyl-sn-glycerol 3-phosphate [periplasm]
   Genes: WP_028737388.1

57. Phosphatidate transport via ABC system (n-C14:0, periplasm)
   ATP [cytosol] + H2O [cytosol] + 1,2-ditetradecanoyl-sn-glycerol 3-phosphate [cytosol] => ADP [cytosol] + H+ [cytosol] + Phosphate [cytosol] + 1,2-ditetradecanoyl-sn-glycerol 3-phosphate [periplasm]
   Genes: WP_028737388.1

58. Phosphatidate transport via ABC system (n-C14:1, periplasm)
   ATP [cytosol] + H2O [cytosol] + 1,2-ditetradec-7-enoyl-sn-glycerol 3-phosphate [cytosol] => ADP [cytosol] + H+ [cytosol] + Phosphate [cytosol] + 1,2-ditetradec-7-enoyl-sn-glycerol 3-phosphate [periplasm]
   Genes: WP_028737388.1

59. Phosphatidate transport via ABC system (n-C16:0, periplasm)
   ATP [cytosol] + H2O [cytosol] + 1,2-dihexadecanoyl-sn-glycerol 3-phosphate [cytosol] => ADP [cytosol] + H+ [cytosol] + Phosphate [cytosol] + 1,2-dihexadecanoyl-sn-glycerol 3-phosphate [periplasm]
   Genes: WP_028737388.1

60. Phosphatidate transport via ABC system (n-C16:1, periplasm)
   ATP [cytosol] + H2O [cytosol] + 1,2-dihexadec-9-enoyl-sn-glycerol 3-phosphate [cytosol] => ADP [cytosol] + H+ [cytosol] + Phosphate [cytosol] + 1,2-dihexadec-9-enoyl-sn-glycerol 3-phosphate [periplasm]
   Genes: WP_028737388.1

61. Phosphatidate transport via ABC system (n-C18:0, periplasm)
   ATP [cytosol] + H2O [cytosol] + 1,2-dioctadecanoyl-sn-glycerol 3-phosphate [cytosol] => ADP [cytosol] + H+ [cytosol] + Phosphate [cytosol] + 1,2-dioctadecanoyl-sn-glycerol 3-phosphate [periplasm]
   Genes: WP_028737388.1

62. Phosphatidate transport via ABC system (n-C18:1, periplasm)
   ATP [cytosol] + H2O [cytosol] + 1,2-dioctadec-11-enoyl-sn-glycerol 3-phosphate [cytosol] => ADP [cytosol] + H+ [cytosol] + Phosphate [cytosol] + 1,2-dioctadec-11-enoyl-sn-glycerol 3-phosphate [periplasm]
   Genes: WP_028737388.1

63. Phenylacetic acid transport via sodium symport MSF
   Sodium [periplasm] + Phenylacetic acid [periplasm] <=> Sodium [cytosol] + Phenylacetic acid [cytosol]

64. Phosphatidylethanolamine transport via ABC system (n-C12:0, periplasm)
   ATP [cytosol] + H2O [cytosol] + Phosphatidylethanolamine (didodecanoyl, n-C12:0) [cytosol] => ADP [cytosol] + H+ [cytosol] + Phosphate [cytosol] + Phosphatidylethanolamine (didodecanoyl, n-C12:0) [periplasm]
   Genes: WP_028736150.1 or WP_028737388.1

65. Phosphatidylethanolamine transport via ABC system (n-C14:0, periplasm)
   ATP [cytosol] + H2O [cytosol] + Phosphatidylethanolamine (ditetradecanoyl, n-C14:0) [cytosol] => ADP [cytosol] + H+ [cytosol] + Phosphate [cytosol] + Phosphatidylethanolamine (ditetradecanoyl, n-C14:0) [periplasm]
   Genes: WP_028737388.1

66. Phosphatidylethanolamine transport via ABC system (n-C14:1, periplasm)
   ATP [cytosol] + H2O [cytosol] + Phosphatidylethanolamine (ditetradec-7-enoyl, n-C14:1) [cytosol] => ADP [cytosol] + H+ [cytosol] + Phosphate [cytosol] + Phosphatidylethanolamine (ditetradec-7-enoyl, n-C14:1) [periplasm]
   Genes: WP_028737388.1

67. Phosphatidylethanolamine transport via ABC system (n-C16:0, periplasm)
   ATP [cytosol] + H2O [cytosol] + Phosphatidylethanolamine (dihexadecanoyl, n-C16:0) [cytosol] => ADP [cytosol] + H+ [cytosol] + Phosphate [cytosol] + Phosphatidylethanolamine (dihexadecanoyl, n-C16:0) [periplasm]
   Genes: WP_028736150.1 or WP_028737388.1

68. Phosphatidylethanolamine transport via ABC system (n-C16:1, periplasm)
   ATP [cytosol] + H2O [cytosol] + Phosphatidylethanolamine (dihexadec-9enoyl, n-C16:1) [cytosol] => ADP [cytosol] + H+ [cytosol] + Phosphate [cytosol] + Phosphatidylethanolamine (dihexadec-9enoyl, n-C16:1) [periplasm]
   Genes: WP_028736150.1 or WP_028737388.1

69. Phosphatidylethanolamine transport via ABC system (n-C18:0, periplasm)
   ATP [cytosol] + H2O [cytosol] + Phosphatidylethanolamine (dioctadecanoyl, n-C18:0) [cytosol] => ADP [cytosol] + H+ [cytosol] + Phosphate [cytosol] + Phosphatidylethanolamine (dioctadecanoyl, n-C18:0) [periplasm]
   Genes: WP_028736150.1 or WP_028737388.1

70. Phosphatidylethanolamine transport via ABC system (n-C18:1, periplasm)
   ATP [cytosol] + H2O [cytosol] + Phosphatidylethanolamine (dioctadec-11-enoyl, n-C18:1) [cytosol] => ADP [cytosol] + H+ [cytosol] + Phosphate [cytosol] + Phosphatidylethanolamine (dioctadec-11-enoyl, n-C18:1) [periplasm]
   Genes: WP_028736150.1 or WP_028737388.1

71. Phosphatidylglycerol transport via ABC system (n-C12:0, periplasm)
   ATP [cytosol] + H2O [cytosol] + Phosphatidylglycerol (didodecanoyl, n-C12:0) [cytosol] => ADP [cytosol] + H+ [cytosol] + Phosphate [cytosol] + Phosphatidylglycerol (didodecanoyl, n-C12:0) [periplasm]
   Genes: WP_028737388.1

72. Phosphatidylglycerol transport via ABC system (n-C14:0, periplasm)
   ATP [cytosol] + H2O [cytosol] + Phosphatidylglycerol (ditetradecanoyl, n-C14:0) [cytosol] => ADP [cytosol] + H+ [cytosol] + Phosphate [cytosol] + Phosphatidylglycerol (ditetradecanoyl, n-C14:0) [periplasm]
   Genes: WP_028737388.1

73. Phosphatidylglycerol transport via ABC system (n-C14:1, periplasm)
   ATP [cytosol] + H2O [cytosol] + Phosphatidylglycerol (ditetradec-7-enoyl, n-C14:1) [cytosol] => ADP [cytosol] + H+ [cytosol] + Phosphate [cytosol] + Phosphatidylglycerol (ditetradec-7-enoyl, n-C14:1) [periplasm]
   Genes: WP_028737388.1

74. Phosphatidylglycerol transport via ABC system (n-C16:0, periplasm)
   ATP [cytosol] + H2O [cytosol] + Phosphatidylglycerol (dihexadecanoyl, n-C16:0) [cytosol] => ADP [cytosol] + H+ [cytosol] + Phosphate [cytosol] + Phosphatidylglycerol (dihexadecanoyl, n-C16:0) [periplasm]
   Genes: WP_028737388.1

75. Phosphatidylglycerol transport via ABC system (n-C16:1, periplasm)
   ATP [cytosol] + H2O [cytosol] + Phosphatidylglycerol (dihexadec-9-enoyl, n-C16:1) [cytosol] => ADP [cytosol] + H+ [cytosol] + Phosphate [cytosol] + Phosphatidylglycerol (dihexadec-9-enoyl, n-C16:1) [periplasm]
   Genes: WP_028737388.1

76. Phosphatidylglycerol transport via ABC system (n-C18:0, periplasm)
   ATP [cytosol] + H2O [cytosol] + Phosphatidylglycerol (dioctadecanoyl, n-C18:0) [cytosol] => ADP [cytosol] + H+ [cytosol] + Phosphate [cytosol] + Phosphatidylglycerol (dioctadecanoyl, n-C18:0) [periplasm]
   Genes: WP_028737388.1

77. Phosphatidylglycerol transport via ABC system (n-C18:1, periplasm)
   ATP [cytosol] + H2O [cytosol] + Phosphatidylglycerol (dioctadec-11-enoyl, n-C18:1) [cytosol] => ADP [cytosol] + H+ [cytosol] + Phosphate [cytosol] + Phosphatidylglycerol (dioctadec-11-enoyl, n-C18:1) [periplasm]
   Genes: WP_028737388.1

78. Phosphatidylglycerophosphate transport via ABC system (n-C12:0, periplasm)
   ATP [cytosol] + H2O [cytosol] + Phosphatidylglycerophosphate (didodecanoyl, n-C12:0) [cytosol] => ADP [cytosol] + H+ [cytosol] + Phosphate [cytosol] + Phosphatidylglycerophosphate (didodecanoyl, n-C12:0) [periplasm]
   Genes: WP_028736150.1 or WP_028737388.1

79. Phosphatidylglycerophosphate transport via ABC system (n-C14:0, periplasm)
   ATP [cytosol] + H2O [cytosol] + Phosphatidylglycerophosphate (ditetradecanoyl, n-C14:0) [cytosol] => ADP [cytosol] + H+ [cytosol] + Phosphate [cytosol] + Phosphatidylglycerophosphate (ditetradecanoyl, n-C14:0) [periplasm]
   Genes: WP_028737388.1

80. Phosphatidylglycerophosphate transport via ABC system (n-C14:1, periplasm)
   ATP [cytosol] + H2O [cytosol] + Phosphatidylglycerophosphate (ditetradec-7-enoyl, n-C14:1) [cytosol] => ADP [cytosol] + H+ [cytosol] + Phosphate [cytosol] + Phosphatidylglycerophosphate (ditetradec-7-enoyl, n-C14:1) [periplasm]
   Genes: WP_028737388.1

81. Phosphatidylglycerophosphate transport via ABC system (n-C16:0, periplasm)
   ATP [cytosol] + H2O [cytosol] + Phosphatidylglycerophosphate (dihexadecanoyl, n-C16:0) [cytosol] => ADP [cytosol] + H+ [cytosol] + Phosphate [cytosol] + Phosphatidylglycerophosphate (dihexadecanoyl, n-C16:0) [periplasm]
   Genes: WP_028736150.1 or WP_028737388.1

82. Phosphatidylglycerophosphate transport via ABC system (n-C16:1, periplasm)
   ATP [cytosol] + H2O [cytosol] + Phosphatidylglycerophosphate (dihexadec-9-enoyl, n-C16:1) [cytosol] => ADP [cytosol] + H+ [cytosol] + Phosphate [cytosol] + Phosphatidylglycerophosphate (dihexadec-9-enoyl, n-C16:1) [periplasm]
   Genes: WP_028736150.1 or WP_028737388.1

83. Phosphatidylglycerophosphate transport via ABC system (n-C18:0, periplasm)
   ATP [cytosol] + H2O [cytosol] + Phosphatidylglycerophosphate (dioctadecanoyl, n-C18:0) [cytosol] => ADP [cytosol] + H+ [cytosol] + Phosphate [cytosol] + Phosphatidylglycerophosphate (dioctadecanoyl, n-C18:0) [periplasm]
   Genes: WP_028736150.1 or WP_028737388.1

84. Phosphatidylglycerophosphate transport via ABC system (n-C18:1, periplasm)
   ATP [cytosol] + H2O [cytosol] + Phosphatidylglycerophosphate (dioctadec-11-enoyl, n-C18:1) [cytosol] => ADP [cytosol] + H+ [cytosol] + Phosphate [cytosol] + Phosphatidylglycerophosphate (dioctadec-11-enoyl, n-C18:1) [periplasm]
   Genes: WP_028736150.1 or WP_028737388.1

85. Phosphate transport in via three Na+ symporter (periplasm)
   3 Sodium [periplasm] + Phosphate [periplasm] => 3 Sodium [cytosol] + Phosphate [cytosol]
   Genes: WP_028735219.1

86. Inorganic diphosphatase (one proton translocation) (periplasm), EC 3.6.1.1
   H2O [cytosol] + Diphosphate [cytosol] => 2 Phosphate [cytosol] + H+ [periplasm]
   Genes: WP_028736032.1

87. H+/Propionate symporter (periplasm)
   H+ [periplasm] + Propionate (n-C3:0) [periplasm] => H+ [cytosol] + Propionate (n-C3:0) [cytosol]

88. L-proline transport via ABC system (periplasm)
   ATP [cytosol] + H2O [cytosol] + L-Proline [periplasm] => ADP [cytosol] + H+ [cytosol] + Phosphate [cytosol] + L-Proline [cytosol]
   Genes: (WP_028736292.1 and WP_028736293.1 and WP_028736294.1) or (WP_028735010.1 and WP_028735011.1 and WP_028735013.1 and WP_051438744.1)

89. L-proline reversible transport via proton symport (periplasm)
   H+ [periplasm] + L-Proline [periplasm] <=> H+ [cytosol] + L-Proline [cytosol]
   Genes: WP_028737841.1 or WP_051439122.1

90. L-Prolinylglycine (Pro-Gly) transport via ABC system (periplasm)
   ATP [cytosol] + H2O [cytosol] + L-Prolinylglycine [periplasm] => ADP [cytosol] + H+ [cytosol] + Phosphate [cytosol] + L-Prolinylglycine [cytosol]
   Genes: (WP_028738080.1 and WP_028738081.1 and WP_028738082.1 and WP_028738083.1 and WP_037173770.1) or (WP_028738080.1 and WP_028738082.1 and WP_028738083.1 and WP_028739243.1 and WP_037173770.1)

91. Putrescine transport via ABC system (periplasm), EC 3.6.3.31
   ATP [cytosol] + H2O [cytosol] + Putrescine [periplasm] => ADP [cytosol] + H+ [cytosol] + Phosphate [cytosol] + Putrescine [cytosol]
   Genes: WP_028739174.1 or (WP_028736211.1 and WP_028739064.1 and WP_028739065.1 and WP_028739066.1) or (WP_028736693.1 and WP_028736694.1 and WP_028736695.1 and WP_028736696.1) or (WP_028738526.1 and WP_028738528.1 and WP_028738529.1 and WP_028739138.1) or (WP_028738526.1 and WP_028738529.1 and WP_028739137.1 and WP_028739138.1) or (WP_028739063.1 and WP_028739064.1 and WP_028739065.1 and WP_028739066.1) or (WP_028739174.1 and WP_028739175.1 and WP_028739177.1 and WP_051439197.1)

92. D-ribose transport via ABC system (periplasm), EC 3.6.3.17
   ATP [cytosol] + H2O [cytosol] + D-Ribose [periplasm] => ADP [cytosol] + H+ [cytosol] + Phosphate [cytosol] + D-Ribose [cytosol]
   Genes: WP_028737836.1 or (WP_028737258.1 and WP_028737356.1 and WP_028738214.1) or (WP_028737356.1 and WP_028738214.1 and WP_028739149.1) or (WP_028737356.1 and WP_028738214.1 and WP_037172298.1) or (WP_028737356.1 and WP_028738214.1 and WP_084638566.1) or (WP_028739213.1 and WP_028739214.1 and WP_028739232.1) or (WP_028739213.1 and WP_028739214.1 and WP_037174438.1) or (WP_028736214.1 and WP_028739213.1 and WP_028739215.1 and WP_037174438.1) or (WP_028739213.1 and WP_028739214.1 and WP_028739215.1 and WP_037174438.1)

93. Salmochelin S4 transport via ABC system periplasm
   ATP [cytosol] + H2O [cytosol] + Salmochelin-S4 [cytosol] => ADP [cytosol] + H+ [cytosol] + Phosphate [cytosol] + Salmochelin-S4 [periplasm]
   Genes: WP_084638581.1

94. Shikimate transport in via proton symport (periplasm)
   H+ [periplasm] + Shikimate [periplasm] => H+ [cytosol] + Shikimate [cytosol]
   Genes: WP_028737841.1

95. Sulfite transport via ABC system (periplasm)
   ATP [cytosol] + H2O [cytosol] + Sulfite [periplasm] => ADP [cytosol] + H+ [cytosol] + Phosphate [cytosol] + Sulfite [cytosol]
   Genes: WP_028736982.1 and WP_028736983.1 and WP_028736985.1 and WP_037173135.1

96. Sulfoacetate transport via ABC system (periplasm)
   ATP [cytosol] + H2O [cytosol] + Sulfoacetate [periplasm] => ADP [cytosol] + H+ [cytosol] + Phosphate [cytosol] + Sulfoacetate [cytosol]

97. D Tartrate facilitated transport periplasm
   D-tartrate [periplasm] <=> D-tartrate [cytosol]

98. Taurine transport via ABC system (periplasm), EC 3.6.3.36
   ATP [cytosol] + H2O [cytosol] + Taurine [periplasm] => ADP [cytosol] + H+ [cytosol] + Phosphate [cytosol] + Taurine [cytosol]
   Genes: (WP_028736570.1 and WP_028738392.1 and WP_084638649.1) or (WP_028738391.1 and WP_028738392.1 and WP_084638649.1) or (WP_028738409.1 and WP_028738411.1 and WP_051439112.1)

99. L-tryptophan reversible transport via proton symport (periplasm)
   H+ [periplasm] + L-Tryptophan [periplasm] <=> H+ [cytosol] + L-Tryptophan [cytosol]
   Genes: WP_028737081.1

100. Uridine transport in via proton symport (periplasm)
   H+ [periplasm] + Uridine [periplasm] <=> H+ [cytosol] + Uridine [cytosol]

101. L-valine transport via ABC system (periplasm)
   ATP [cytosol] + H2O [cytosol] + L-Valine [periplasm] => ADP [cytosol] + H+ [cytosol] + Phosphate [cytosol] + L-Valine [cytosol]
   Genes: (WP_028735010.1 and WP_028735011.1 and WP_028735013.1 and WP_051438744.1) or (WP_028736301.1 and WP_028736414.1 and WP_028736415.1 and WP_028736416.1 and WP_028736417.1) or (WP_028737537.1 and WP_028737538.1 and WP_028737540.1 and WP_028737541.1 and WP_037173429.1) or (WP_028738149.1 and WP_028738150.1 and WP_028738151.1 and WP_028738152.1 and WP_051439071.1)

102. Vanillinproton symport transport
   H+ [periplasm] + Vanillin [periplasm] <=> H+ [cytosol] + Vanillin [cytosol]

103. D-xylose transport via ABC system (periplasm)
   ATP [cytosol] + H2O [cytosol] + D-Xylose [periplasm] => ADP [cytosol] + H+ [cytosol] + Phosphate [cytosol] + D-Xylose [cytosol]
   Genes: WP_028737051.1 and WP_028737835.1 and WP_028737836.1

104. L-arabinose transport via proton symport (periplasm)
   L-Arabinose [periplasm] + H+ [periplasm] <=> L-Arabinose [cytosol] + H+ [cytosol]
   Genes: WP_084638521.1

105. L-arabinose transport via proton antiport (periplasm)
   L-Arabinose [cytosol] + H+ [periplasm] => H+ [cytosol] + L-Arabinose [periplasm]
   Genes: WP_028736143.1

106. L-arginine transport via ABC system (periplasm), EC 3.6.3.21
   ATP [cytosol] + H2O [cytosol] + L-Arginine [periplasm] => ADP [cytosol] + L-Arginine [cytosol] + H+ [cytosol] + Phosphate [cytosol]
   Genes: (WP_028737373.1 and WP_028737522.1) or (WP_028735010.1 and WP_028735011.1 and WP_028735013.1 and WP_051438744.1)

107. L-arginine transport out via proton antiport (cytoplasm to periplasm)
   L-Arginine [cytosol] + H+ [periplasm] => H+ [cytosol] + L-Arginine [periplasm]
   Genes: WP_028735626.1

108. D-carnitine outward transport (H+ antiport)
   D-Carnitine [periplasm] + H+ [periplasm] <=> D-Carnitine [cytosol] + H+ [cytosol]
   Genes: WP_028737841.1 or WP_051439122.1

109. L-carnitine/D-carnitine antiporter (periplasm)
   D-Carnitine [cytosol] + L-Carnitine [periplasm] => L-Carnitine [cytosol] + D-Carnitine [periplasm]

110. Chromate transport via ABC system (periplasm)
   ATP [cytosol] + H2O [cytosol] + Chromate [periplasm] => ADP [cytosol] + H+ [cytosol] + Phosphate [cytosol] + Chromate [cytosol]
   Genes: WP_028736982.1 and WP_028736983.1 and WP_028736985.1 and WP_037173135.1

111. Chromate transport out via proton antiport (cytoplasm to periplasm)
   H+ [periplasm] + Chromate [cytosol] => H+ [cytosol] + Chromate [periplasm]
   Genes: WP_084638514.1

112. L-cysteine uptake via ABC system (periplasm), EC 3.6.3.21
   ATP [cytosol] + H2O [cytosol] + L-Cysteine [periplasm] => ADP [cytosol] + L-Cysteine [cytosol] + H+ [cytosol] + Phosphate [cytosol]
   Genes: WP_028737374.1 and WP_028737520.1 and WP_037173424.1

113. L-cysteine export via facilitated transport
   L-Cysteine [cytosol] => L-Cysteine [periplasm]
   Genes: WP_028735220.1 or WP_084638427.1

114. Glutathione export via ABC system (cytoplasm to periplasm)
   ATP [cytosol] + Reduced glutathione [cytosol] + H2O [cytosol] => ADP [cytosol] + H+ [cytosol] + Phosphate [cytosol] + Reduced glutathione [periplasm]

115. Reduced glutathione via ABC system (periplasm)
   ATP [cytosol] + H2O [cytosol] + Reduced glutathione [periplasm] => ADP [cytosol] + Reduced glutathione [cytosol] + H+ [cytosol] + Phosphate [cytosol]
   Genes: (WP_028737288.1 and WP_028737534.1 and WP_028737724.1 and WP_028738549.1) or (WP_028737288.1 and WP_028737724.1 and WP_028738549.1 and WP_051439066.1) or (WP_028737533.1 and WP_028737724.1 and WP_028738549.1 and WP_051439066.1)

116. Indole transport via proton symport, irreversible (periplasm)
   H+ [cytosol] + Indole [cytosol] => H+ [periplasm] + Indole [periplasm]
   Genes: WP_028738042.1 or (WP_028738041.1 and WP_028738042.1) or (WP_028738041.1 and WP_028738042.1 and WP_051438866.1)

117. Indole transport via proton symport, reversible (periplasm)
   H+ [periplasm] + Indole [periplasm] <=> H+ [cytosol] + Indole [cytosol]

118. L-lysine transport via ABC system (periplasm), EC 3.6.3.21
   ATP [cytosol] + H2O [cytosol] + L-Lysine [periplasm] => ADP [cytosol] + H+ [cytosol] + L-Lysine [cytosol] + Phosphate [cytosol]
   Genes: (WP_028737373.1 and WP_028737522.1) or (WP_028735428.1 and WP_028738820.1 and WP_028738937.1 and WP_028739089.1)

119. L-lysine transport out via proton antiport (cytoplasm to periplasm)
   L-Lysine [cytosol] + H+ [periplasm] => H+ [cytosol] + L-Lysine [periplasm]
   Genes: WP_028735626.1 or WP_028735705.1

120. Spermidine transport via ABC system (periplasm), EC 3.6.3.31
   ATP [cytosol] + H2O [cytosol] + Spermidine [periplasm] => ADP [cytosol] + H+ [cytosol] + Phosphate [cytosol] + Spermidine [cytosol]
   Genes: (WP_028736693.1 and WP_028736694.1 and WP_028736695.1 and WP_028736696.1) or (WP_028738526.1 and WP_028738528.1 and WP_028738529.1 and WP_028739138.1) or (WP_028738526.1 and WP_028738529.1 and WP_028739137.1 and WP_028739138.1) or (WP_028739174.1 and WP_028739175.1 and WP_028739177.1 and WP_051439197.1)

121. Spermidine transport out via proton antiport (periplasm)
   Spermidine [cytosol] + H+ [periplasm] => H+ [cytosol] + Spermidine [periplasm]
   Genes: WP_028736939.1

122. L-threonine transport via ABC system (periplasm)
   ATP [cytosol] + H2O [cytosol] + L-Threonine [periplasm] => ADP [cytosol] + H+ [cytosol] + Phosphate [cytosol] + L-Threonine [cytosol]
   Genes: WP_028736301.1 and WP_028736414.1 and WP_028736415.1 and WP_028736416.1 and WP_028736417.1

123. L-threonine efflux transport via proton antiport (periplasm)
   L-Threonine [cytosol] + H+ [periplasm] => H+ [cytosol] + L-Threonine [periplasm]
   Genes: WP_028737199.1 or WP_028738442.1

Genes: WP_028737391.1, WP_028735220.1, WP_084638427.1, WP_028737531.1, WP_028738531.1, WP_028738532.1, WP_028738535.1, WP_037174051.1, WP_028738080.1, WP_028738081.1, WP_028738082.1, WP_028738083.1, WP_037173770.1, WP_028739243.1, WP_028738534.1, WP_084638521.1, WP_028736143.1, WP_028737373.1, WP_028737522.1, WP_028735010.1, WP_028735011.1, WP_028735013.1, WP_051438744.1, WP_028735626.1, WP_028736570.1, WP_028738392.1, WP_084638649.1, WP_028738391.1, WP_028737841.1, WP_051439122.1, WP_028736982.1, WP_028736983.1, WP_028736985.1, WP_037173135.1, WP_084638514.1, WP_028737374.1, WP_028737520.1, WP_037173424.1, WP_028738176.1, WP_028738409.1, WP_028738411.1, WP_051439112.1, WP_028737296.1, WP_084638581.1, WP_028735127.1, WP_028737232.1, WP_028738726.1, WP_028738727.1, WP_051439153.1, WP_028738725.1, WP_028738112.1, WP_028738114.1, WP_084638614.1, WP_028739213.1, WP_028739214.1, WP_028739232.1, WP_028736214.1, WP_028739215.1, WP_037174438.1, WP_028737480.1, WP_028738012.1, WP_051439049.1, WP_051439050.1, WP_028736292.1, WP_028736293.1, WP_028736294.1, WP_028737288.1, WP_028737534.1, WP_028737724.1, WP_028738549.1, WP_051439066.1, WP_028737533.1, WP_028735411.1, WP_028738062.1, WP_028738063.1, WP_028738064.1, WP_028736301.1, WP_028736414.1, WP_028736415.1, WP_028736416.1, WP_028736417.1, WP_028737537.1, WP_028737538.1, WP_028737540.1, WP_028737541.1, WP_037173429.1, WP_028738149.1, WP_028738150.1, WP_028738151.1, WP_028738152.1, WP_051439071.1, WP_028738042.1, WP_028738041.1, WP_051438866.1, WP_028737388.1, WP_028735428.1, WP_028738820.1, WP_028738937.1, WP_028739089.1, WP_028735705.1, WP_028736660.1, WP_037173024.1, WP_028736659.1, WP_028738399.1, WP_028737603.1, WP_028737605.1, WP_028736150.1, WP_028735219.1, WP_028736032.1, WP_028739174.1, WP_028736211.1, WP_028739064.1, WP_028739065.1, WP_028739066.1, WP_028736693.1, WP_028736694.1, WP_028736695.1, WP_028736696.1, WP_028738526.1, WP_028738528.1, WP_028738529.1, WP_028739138.1, WP_028739137.1, WP_028739063.1, WP_028739175.1, WP_028739177.1, WP_051439197.1, WP_028737836.1, WP_028737258.1, WP_028737356.1, WP_028738214.1, WP_028739149.1, WP_037172298.1, WP_084638566.1, WP_028736939.1, WP_028737199.1, WP_028738442.1, WP_028737081.1, WP_028737051.1, WP_028737835.1